One subsystem of model_Enovogranatense_root (Grupo-de-Diseno-de-Productos-y-Procesos/GEMs-E.-novogranatense), a genome-scale metabolic model of an organism or community that the file does not name: 33 reactions and 68 genes.
The model file names no subsystems; reactions are grouped by the subsystem or pathway that their identifiers have in BiGG, VMH, KEGG or MetaCyc, so a group may be only a fragment of its pathway.

1. Urea transport via facilitate diffusion
   Urea [extracellular space] <-> Urea [cytosol]

2. Urea transport via facilitate diffusion
   Urea [d0] <-> Urea [cytosol]

3. Urea transport via facilitate diffusion
   Urea [m0] <-> Urea [cytosol]

4. ARGtex
   L-Arginine [cytosol] <-> L-Arginine [d0]

5. ARGtex
   L-Arginine [cytosol] <-> L-Arginine [m0]

6. ARGtex
   L-Arginine [cytosol] <-> L-Arginine [compartment x0]

7. LYStex
   L-Lysine [cytosol] <-> L-Lysine [d0]

8. LYStex
   L-Lysine [cytosol] <-> L-Lysine [m0]

9. LYStex
   L-Lysine [cytosol] <-> L-Lysine [compartment x0]

10. ORNtex
   Ornithine [cytosol] <-> Ornithine [d0]

11. ORNtex
   Ornithine [cytosol] <-> Ornithine [m0]

12. ORNtex
   Ornithine [cytosol] <-> Ornithine [compartment x0]

13. dTTP reversible uniport
   TTP [d0] <-> TTP [cytosol]

14. dTTP reversible uniport
   TTP [m0] <-> TTP [cytosol]

15. dTTP reversible uniport
   TTP [v0] <-> TTP [cytosol]

16. NH3 mitochondrial transport
   NH3 [cytosol] <-> NH3 [extracellular space]

17. NH3 mitochondrial transport
   NH3 [cytosol] <-> NH3 [d0]

18. NH3 mitochondrial transport
   NH3 [cytosol] <-> NH3 [m0]

19. GLXtp
   Glyoxalate [cytosol] <-> Glyoxalate [d0]

20. GLXtp
   Glyoxalate [cytosol] <-> Glyoxalate [m0]

21. GLXtp
   Glyoxalate [cytosol] <-> Glyoxalate [compartment x0]

22. CO transporter via diffusion
   CO [cytosol] <-> CO [extracellular space]
   Genes: KAJ8747296.1 or KAJ8747786.1 or KAJ8748120.1 or KAJ8748814.1 or KAJ8749132.1 or KAJ8749318.1 or KAJ8749389.1 or KAJ8749421.1 or KAJ8749444.1 or KAJ8750449.1 or KAJ8750464.1 or KAJ8750844.1 or KAJ8751078.1 or KAJ8751221.1 or KAJ8751349.1 or KAJ8752088.1 or KAJ8752350.1 or KAJ8752404.1 or KAJ8752448.1 or KAJ8753364.1 or KAJ8753416.1 or KAJ8753424.1 or KAJ8754500.1 or KAJ8754871.1 or KAJ8755697.1 or KAJ8756340.1 or KAJ8758590.1 or KAJ8758637.1 or KAJ8759414.1 or KAJ8759707.1 or KAJ8759738.1 or KAJ8759932.1 or KAJ8760660.1 or KAJ8760785.1 or KAJ8760815.1 or KAJ8760991.1 or KAJ8761092.1 or KAJ8761379.1 or KAJ8764930.1 or KAJ8765219.1 or KAJ8765244.1 or KAJ8766159.1 or KAJ8766170.1 or KAJ8766570.1 or KAJ8767327.1 or KAJ8767445.1 or KAJ8767828.1 or KAJ8768027.1 or KAJ8768638.1 or KAJ8769203.1 or KAJ8769232.1 or KAJ8769737.1 or KAJ8770530.1 or KAJ8770777.1 or KAJ8770984.1 or KAJ8771919.1 or KAJ8771929.1 or KAJ8771957.1 or KAJ8772747.1 or KAJ8774116.1 or KAJ8774318.1 or KAJ8774811.1 or KAJ8899059.1 or KAJ8899087.1 or KAJ8899369.1 or KAJ8899473.1 or KAJ8899769.1 or KAJ8900013.1

23. CO transporter via diffusion
   CO [cytosol] <-> CO [d0]
   Genes: KAJ8747296.1 or KAJ8747786.1 or KAJ8748120.1 or KAJ8748814.1 or KAJ8749132.1 or KAJ8749318.1 or KAJ8749389.1 or KAJ8749421.1 or KAJ8749444.1 or KAJ8750449.1 or KAJ8750464.1 or KAJ8750844.1 or KAJ8751078.1 or KAJ8751221.1 or KAJ8751349.1 or KAJ8752088.1 or KAJ8752350.1 or KAJ8752404.1 or KAJ8752448.1 or KAJ8753364.1 or KAJ8753416.1 or KAJ8753424.1 or KAJ8754500.1 or KAJ8754871.1 or KAJ8755697.1 or KAJ8756340.1 or KAJ8758590.1 or KAJ8758637.1 or KAJ8759414.1 or KAJ8759707.1 or KAJ8759738.1 or KAJ8759932.1 or KAJ8760660.1 or KAJ8760785.1 or KAJ8760815.1 or KAJ8760991.1 or KAJ8761092.1 or KAJ8761379.1 or KAJ8764930.1 or KAJ8765219.1 or KAJ8765244.1 or KAJ8766159.1 or KAJ8766170.1 or KAJ8766570.1 or KAJ8767327.1 or KAJ8767445.1 or KAJ8767828.1 or KAJ8768027.1 or KAJ8768638.1 or KAJ8769203.1 or KAJ8769232.1 or KAJ8769737.1 or KAJ8770530.1 or KAJ8770777.1 or KAJ8770984.1 or KAJ8771919.1 or KAJ8771929.1 or KAJ8771957.1 or KAJ8772747.1 or KAJ8774116.1 or KAJ8774318.1 or KAJ8774811.1 or KAJ8899059.1 or KAJ8899087.1 or KAJ8899369.1 or KAJ8899473.1 or KAJ8899769.1 or KAJ8900013.1

24. CO transporter via diffusion
   CO [cytosol] <-> CO [m0]
   Genes: KAJ8747296.1 or KAJ8747786.1 or KAJ8748120.1 or KAJ8748814.1 or KAJ8749132.1 or KAJ8749318.1 or KAJ8749389.1 or KAJ8749421.1 or KAJ8749444.1 or KAJ8750449.1 or KAJ8750464.1 or KAJ8750844.1 or KAJ8751078.1 or KAJ8751221.1 or KAJ8751349.1 or KAJ8752088.1 or KAJ8752350.1 or KAJ8752404.1 or KAJ8752448.1 or KAJ8753364.1 or KAJ8753416.1 or KAJ8753424.1 or KAJ8754500.1 or KAJ8754871.1 or KAJ8755697.1 or KAJ8756340.1 or KAJ8758590.1 or KAJ8758637.1 or KAJ8759414.1 or KAJ8759707.1 or KAJ8759738.1 or KAJ8759932.1 or KAJ8760660.1 or KAJ8760785.1 or KAJ8760815.1 or KAJ8760991.1 or KAJ8761092.1 or KAJ8761379.1 or KAJ8764930.1 or KAJ8765219.1 or KAJ8765244.1 or KAJ8766159.1 or KAJ8766170.1 or KAJ8766570.1 or KAJ8767327.1 or KAJ8767445.1 or KAJ8767828.1 or KAJ8768027.1 or KAJ8768638.1 or KAJ8769203.1 or KAJ8769232.1 or KAJ8769737.1 or KAJ8770530.1 or KAJ8770777.1 or KAJ8770984.1 or KAJ8771919.1 or KAJ8771929.1 or KAJ8771957.1 or KAJ8772747.1 or KAJ8774116.1 or KAJ8774318.1 or KAJ8774811.1 or KAJ8899059.1 or KAJ8899087.1 or KAJ8899369.1 or KAJ8899473.1 or KAJ8899769.1 or KAJ8900013.1

25. CO transporter via diffusion
   CO [cytosol] <-> CO [v0]
   Genes: KAJ8747296.1 or KAJ8747786.1 or KAJ8748120.1 or KAJ8748814.1 or KAJ8749132.1 or KAJ8749318.1 or KAJ8749389.1 or KAJ8749421.1 or KAJ8749444.1 or KAJ8750449.1 or KAJ8750464.1 or KAJ8750844.1 or KAJ8751078.1 or KAJ8751221.1 or KAJ8751349.1 or KAJ8752088.1 or KAJ8752350.1 or KAJ8752404.1 or KAJ8752448.1 or KAJ8753364.1 or KAJ8753416.1 or KAJ8753424.1 or KAJ8754500.1 or KAJ8754871.1 or KAJ8755697.1 or KAJ8756340.1 or KAJ8758590.1 or KAJ8758637.1 or KAJ8759414.1 or KAJ8759707.1 or KAJ8759738.1 or KAJ8759932.1 or KAJ8760660.1 or KAJ8760785.1 or KAJ8760815.1 or KAJ8760991.1 or KAJ8761092.1 or KAJ8761379.1 or KAJ8764930.1 or KAJ8765219.1 or KAJ8765244.1 or KAJ8766159.1 or KAJ8766170.1 or KAJ8766570.1 or KAJ8767327.1 or KAJ8767445.1 or KAJ8767828.1 or KAJ8768027.1 or KAJ8768638.1 or KAJ8769203.1 or KAJ8769232.1 or KAJ8769737.1 or KAJ8770530.1 or KAJ8770777.1 or KAJ8770984.1 or KAJ8771919.1 or KAJ8771929.1 or KAJ8771957.1 or KAJ8772747.1 or KAJ8774116.1 or KAJ8774318.1 or KAJ8774811.1 or KAJ8899059.1 or KAJ8899087.1 or KAJ8899369.1 or KAJ8899473.1 or KAJ8899769.1 or KAJ8900013.1

26. CO transporter via diffusion
   CO [cytosol] <-> CO [compartment x0]
   Genes: KAJ8747296.1 or KAJ8747786.1 or KAJ8748120.1 or KAJ8748814.1 or KAJ8749132.1 or KAJ8749318.1 or KAJ8749389.1 or KAJ8749421.1 or KAJ8749444.1 or KAJ8750449.1 or KAJ8750464.1 or KAJ8750844.1 or KAJ8751078.1 or KAJ8751221.1 or KAJ8751349.1 or KAJ8752088.1 or KAJ8752350.1 or KAJ8752404.1 or KAJ8752448.1 or KAJ8753364.1 or KAJ8753416.1 or KAJ8753424.1 or KAJ8754500.1 or KAJ8754871.1 or KAJ8755697.1 or KAJ8756340.1 or KAJ8758590.1 or KAJ8758637.1 or KAJ8759414.1 or KAJ8759707.1 or KAJ8759738.1 or KAJ8759932.1 or KAJ8760660.1 or KAJ8760785.1 or KAJ8760815.1 or KAJ8760991.1 or KAJ8761092.1 or KAJ8761379.1 or KAJ8764930.1 or KAJ8765219.1 or KAJ8765244.1 or KAJ8766159.1 or KAJ8766170.1 or KAJ8766570.1 or KAJ8767327.1 or KAJ8767445.1 or KAJ8767828.1 or KAJ8768027.1 or KAJ8768638.1 or KAJ8769203.1 or KAJ8769232.1 or KAJ8769737.1 or KAJ8770530.1 or KAJ8770777.1 or KAJ8770984.1 or KAJ8771919.1 or KAJ8771929.1 or KAJ8771957.1 or KAJ8772747.1 or KAJ8774116.1 or KAJ8774318.1 or KAJ8774811.1 or KAJ8899059.1 or KAJ8899087.1 or KAJ8899369.1 or KAJ8899473.1 or KAJ8899769.1 or KAJ8900013.1

27. NCAMt
   Nicotinamide [d0] <-> Nicotinamide [cytosol]

28. NCAMt
   Nicotinamide [m0] <-> Nicotinamide [cytosol]

29. NADP transporter
   NADP [cytosol] <-> NADP [d0]

30. NADP transporter
   NADP [cytosol] <-> NADP [m0]

31. OAAt
   Oxaloacetate [cytosol] <-> Oxaloacetate [d0]

32. OAAt
   Oxaloacetate [cytosol] <-> Oxaloacetate [m0]

33. OAAt
   Oxaloacetate [cytosol] <-> Oxaloacetate [compartment x0]

Genes: KAJ8747296.1, KAJ8747786.1, KAJ8748120.1, KAJ8748814.1, KAJ8749132.1, KAJ8749318.1, KAJ8749389.1, KAJ8749421.1, KAJ8749444.1, KAJ8750449.1, KAJ8750464.1, KAJ8750844.1, KAJ8751078.1, KAJ8751221.1, KAJ8751349.1, KAJ8752088.1, KAJ8752350.1, KAJ8752404.1, KAJ8752448.1, KAJ8753364.1, KAJ8753416.1, KAJ8753424.1, KAJ8754500.1, KAJ8754871.1, KAJ8755697.1, KAJ8756340.1, KAJ8758590.1, KAJ8758637.1, KAJ8759414.1, KAJ8759707.1, KAJ8759738.1, KAJ8759932.1, KAJ8760660.1, KAJ8760785.1, KAJ8760815.1, KAJ8760991.1, KAJ8761092.1, KAJ8761379.1, KAJ8764930.1, KAJ8765219.1, KAJ8765244.1, KAJ8766159.1, KAJ8766170.1, KAJ8766570.1, KAJ8767327.1, KAJ8767445.1, KAJ8767828.1, KAJ8768027.1, KAJ8768638.1, KAJ8769203.1, KAJ8769232.1, KAJ8769737.1, KAJ8770530.1, KAJ8770777.1, KAJ8770984.1, KAJ8771919.1, KAJ8771929.1, KAJ8771957.1, KAJ8772747.1, KAJ8774116.1, KAJ8774318.1, KAJ8774811.1, KAJ8899059.1, KAJ8899087.1, KAJ8899369.1, KAJ8899473.1, KAJ8899769.1, KAJ8900013.1

Subsystem: Transport, extracellular